Cardiolipin Biosynthesis CL(14:1(9Z)/18:1(9Z)/18:1(11Z)/20:0) (SMP0010476, PW011334)

Organism: Saccharomyces cerevisiae
Category: Metabolite Pathway / Metabolic

Description
The biosynthesis of cardiolipin (CL) begins in the endoplasmic reticulum. Glycerone phosphate interacts with an NADPH resulting in the release of NADP and glycerol 3-phosphate. Glycerol 3-phosphate reacts with glycerol-3-phosphate O-acyltransferase resulting in the release of 1-acyl-sn-glycerol 3-phosphate (lysophosphatidic acid or LysoPA). The resulting compound reacts with an acyl-CoA via lysophosphatidate acyltransferase, resulting in the release of a phosphatidic acid (PA or 1,2-diacyl-sn-glycerol 3-phosphate). Phosphatidic acid is transported to the mitochondrial outer membrane. Once in, it gets transported into the mitochondrial inner membrane. The phosphatidic acid reacts with cytidine triphosphate through a phosphatidate cytidyltransferase resulting in the release of a CDP-diacylglycerol (CDP-DG). The resulting compound reacts with a glycerol 3-phosphate through a CDP-diacylglycerol-glycerol-3-phosphate 3-phosphatidyltransferase resulting in the release of cytidine monophosphate and phosphatidylglycerophosphate (PGP). PGP reacts with phosphatidylglycerophosphatase GEP4 resulting in the release of phosphatidylglycerol (PG). PG reacts with a CDP-DG through a cardiolipin synthase resulting in the release of CL and cytidine monophosphate. Cardiolipin remodelling begins with the removal of an acyl chain to form 1-monolysocardiolipin (1-MLCL) via the lipase Cld1p. This is followed by the enzyme Taz1p transferring an acyl chain from a phospholipid (e.g. phosphatidylcholine) to reform cardiolipin.

Proteins
Glycerol-3-phosphate O-acyltransferase 2 (GPT2, P36148); Glycerol-3-phosphate O-acyltransferase 1 (SCT1, P32784); acyl-CoA:lyso-phospholipid acyltransferase (ALE1, Q08548); Probable 1-acyl-sn-glycerol-3-phosphate acyltransferase (SLC1, P33333); Lipase 4 (TGL4, P36165); Lysophosphatidic acid:oleoyl-CoA acyltransferase 1 (LOA1, Q06508); Lipase 5 (TGL5, Q12043); CDP-diacylglycerol--glycerol-3-phosphate 3-phosphatidyltransferase (PGS1, P25578); Phosphatidate cytidylyltransferase, mitochondrial (TAM41, P53230); Phosphatidylglycerophosphatase GEP4, mitochondrial (GEP4, P38812); Protein UPS1, mitochondrial (UPS1, Q05776); Mitochondrial distribution and morphology protein 34 (MDM34, P53083); Phosphatidate cytidylyltransferase (CDS1, P38221); Mitochondrial distribution and morphology protein 35 (MDM35, O60200); Maintenance of mitochondrial morphology protein 1 (MMM1, P41800); Mitochondrial distribution and morphology protein 10 (MDM10, P18409); Mitochondrial distribution and morphology protein 12 (MDM12, Q92328); Cardiolipin synthase (CMP-forming) (CRD1, Q07560); lipase Cldp1 (CENPK1137D_3078, N1P9W4); transacylase Taz1p (CENPK1137D_1833, N1NWI7)

Metabolites
(2E)-Hexadecenoyl-CoA; 1-MLCL(0:0/16:0/16:0/16:0); 1-palmitoylglycerol 3-phosphate; 2-MLCL(16:0/16:0/16:0/0:0); CDP-DG(14:1(9Z)/18:1(9Z)); CDP-DG(18:1(11Z)/20:0); CL(14:1(9Z)/18:1(9Z)/18:1(11Z)/20:0); Coenzyme A; Cytidine monophosphate; Cytidine triphosphate; Glycerol 3-phosphate; Glycerone phosphate; Hydrogen Ion; NADP; NADPH; PA(14:1(9Z)/18:1(9Z)); PG(14:1(9Z)/18:1(9Z)); PGP(14:1(9Z)/18:1(9Z)); Palmityl-CoA; Phosphate; Pyrophosphate; Water

Reactions
1. Hydrogen Ion + Glycerone phosphate + NADPH => NADP + Glycerol 3-phosphate
2. (2E)-Hexadecenoyl-CoA + Glycerol 3-phosphate => Coenzyme A + 1-palmitoylglycerol 3-phosphate; enzyme: Glycerol-3-phosphate O-acyltransferase (GPT2, SCT1)
3. Palmityl-CoA + 1-palmitoylglycerol 3-phosphate => Coenzyme A + PA(14:1(9Z)/18:1(9Z)); enzyme: oleoyl-CoA: lysophosphatidate acyltransferase (LOA1, ALE1, TGL4, SLC1, TGL5)
4. Transport: PA(14:1(9Z)/18:1(9Z)) [Endoplasmic Reticulum] => PA(14:1(9Z)/18:1(9Z)) [Mitochondrial Outer Membrane]; transporter: ERMES COMPLEX (MMM1, MDM12, MDM10, MDM34)
5. Transport: PA(14:1(9Z)/18:1(9Z)) [Mitochondrial Outer Membrane] => PA(14:1(9Z)/18:1(9Z)) [Inner Membrane]; transporter: Ups1/Mdm35p heterodimer (UPS1, MDM35)
6. Cytidine triphosphate + PA(14:1(9Z)/18:1(9Z)) + Hydrogen Ion => CDP-DG(14:1(9Z)/18:1(9Z)) + Pyrophosphate; enzyme: Phosphatidate cytidylyltransferase (CDS1, TAM41); EC 2.7.7.41
7. CDP-DG(14:1(9Z)/18:1(9Z)) + Glycerol 3-phosphate => Cytidine monophosphate + PGP(14:1(9Z)/18:1(9Z)) + Hydrogen Ion; enzyme: CDP-diacylglycerol--glycerol-3-phosphate 3-phosphatidyltransferase (PGS1); EC 2.7.8.5
8. Water + PGP(14:1(9Z)/18:1(9Z)) => PG(14:1(9Z)/18:1(9Z)) + Phosphate; enzyme: Phosphatidylglycerophosphatase GEP4, mitochondrial (GEP4); EC 3.1.3.27
9. PG(14:1(9Z)/18:1(9Z)) + CDP-DG(18:1(11Z)/20:0) => Cytidine monophosphate + Hydrogen Ion + CL(14:1(9Z)/18:1(9Z)/18:1(11Z)/20:0); enzyme: Cardiolipin synthase (CMP-forming) (CRD1); EC 2.7.8.41
10. CL(14:1(9Z)/18:1(9Z)/18:1(11Z)/20:0) => CL(14:1(9Z)/18:1(9Z)/18:1(11Z)/20:0) (the change is not specified)
11. CL(14:1(9Z)/18:1(9Z)/18:1(11Z)/20:0) => 1-MLCL(0:0/16:0/16:0/16:0); enzyme: lipase Cldp1 (CENPK1137D_3078)
12. 1-MLCL(0:0/16:0/16:0/16:0) => 2-MLCL(16:0/16:0/16:0/0:0)
13. 2-MLCL(16:0/16:0/16:0/0:0) => 2-MLCL(16:0/16:0/16:0/0:0) (the change is not specified)
14. 2-MLCL(16:0/16:0/16:0/0:0) => CL(14:1(9Z)/18:1(9Z)/18:1(11Z)/20:0); enzyme: transacylase Taz1p (CENPK1137D_1833)

References
PMID 8196651, PMID 7961476, PMID 15210723, PMID 7476212, PMID 8789261, PMID 9169874, PMID 11544256, PMID 8196765, PMID 24374639, PMID 7608137, PMID 1332308, PMID 8972579, PMID 8203164